Lipoic acid metabolism in Lactobacillus brevis (strain ATCC 367 / JCM 1170)
Subsystem of Path2Models BMID000000140614, a genome-scale metabolic model of Lactobacillus brevis (strain ATCC 367 / JCM 1170). It holds 2 reactions and 7 genes.
The model assigns no subsystems; reactions are grouped by the KEGG pathway of their KEGG reaction, so a group may be only a fragment of its pathway. Arrows are two-way because the pipeline did not curate directions.

reaction | equation | compartment | EC | gene rule | PMID
MNXR60509_i: R07771 | AMP + a [lipoyl-carrier protein] N6-lipoyl-L-lysine <=> lipoyl-AMP(1-) + apoprotein | intracellular | 2.7.7.63 | LVIS_0180 or LVIS_1647 or LVIS_1950 | -
MNXR8719_i: ATP:lipoate adenylyltransferase | H(+) + lipoate + ATP <=> diphosphate(3-) + lipoyl-AMP(1-) | intracellular | 2.7.7.63 | LVIS_0180 or LVIS_1647 or LVIS_1950 or MetaCyc_GJ8S_180_MONOMER or MetaCyc_GJ8S_483_MONOMER or MetaCyc_GJ8S_1647_MONOMER or MetaCyc_GJ8S_1950_MONOMER | -

Genes: LVIS_0180, LVIS_1647, LVIS_1950, MetaCyc_GJ8S_180_MONOMER, MetaCyc_GJ8S_483_MONOMER, MetaCyc_GJ8S_1647_MONOMER, MetaCyc_GJ8S_1950_MONOMER